One subsystem of SRR9221964.asm1 (Gibbons-Lab/2021_microbiome_course_data), a genome-scale metabolic model of an organism or community that the file does not name: 7 reactions and 5 genes.
The model file names no subsystems; reactions are grouped by the subsystem or pathway that their identifiers have in BiGG, VMH, KEGG or MetaCyc, so a group may be only a fragment of its pathway.

- ATP + Coenzyme A + Hexadecanoate (n-C16:0) => AMP + Palmitoyl-CoA (n-C16:0CoA) + Diphosphate in the cytosol. Fatty acid  CoA ligase  hexadecanoate (EC 6.2.1.3), encoded by k141_1006_1 or k141_1272_1 or k141_1551_2 or k141_2039_2 or k141_973_1. Rhea 30751, 30752; KEGG R01280; MetaNetX MNXR99153.
- ATP + Coenzyme A + Hexadecenoate (n-C16:1) => AMP + Hexadecenoyl-CoA (n-C16:1CoA) + Diphosphate in the cytosol. Fatty acid  CoA ligase  hexadecenoate, encoded by k141_1006_1 or k141_1272_1 or k141_1551_2 or k141_2039_2 or k141_973_1. MetaNetX MNXR99156.
- ATP + Coenzyme A + Octadecanoate (n-C18:0) => AMP + Diphosphate + Stearoyl-CoA (n-C18:0CoA) in the cytosol. Fatty acid  CoA ligase  octadecanoate (EC 6.2.1.3), encoded by k141_1006_1 or k141_1272_1 or k141_1551_2 or k141_2039_2 or k141_973_1. Rhea 33615, 33616; MetaNetX MNXR99164.
- ATP + Coenzyme A + Octadecenoate (n-C18:1) => AMP + Octadecenoyl-CoA (n-C18:1CoA) + Diphosphate in the cytosol. Fatty acid  CoA ligase  octadecenoate, encoded by k141_1006_1 or k141_1272_1 or k141_1551_2 or k141_2039_2 or k141_973_1. MetaNetX MNXR99168.
- ATP + Coenzyme A + Vaccenic acid => AMP + Diphosphate + Vaccenyl coenzyme A in the cytosol. Fatty-acid--CoA ligase, encoded by k141_1006_1 or k141_973_1. MetaNetX MNXR99170.
- ATP + Coenzyme A + Linoleic acid (all cis C18:2) n-6 => AMP + Linoleic coenzyme A + Diphosphate in the cytosol. Linoleic acid:CoA ligase (AMP-forming) (EC 6.2.1.3), encoded by k141_1006_1 or k141_1272_1 or k141_1551_2 or k141_973_1. Rhea 33651, 33652; MetaNetX MNXR99175.
- ATP + Coenzyme A + Octanoate (n-C8:0) => AMP + Octanoyl-CoA (n-C8:0CoA) + Diphosphate in the cytosol. Fatty-acid--CoA ligase (octanoate) (EC 6.2.1.3), encoded by k141_1006_1 or k141_1272_1 or k141_1551_2 or k141_2039_2 or k141_973_1. Rhea 33631, 33632; MetaNetX MNXR99205.

Subsystem: Fatty acid activation